A KEGG organism pathway
Organism: Methylorubrum extorquens AM1 (Prokaryotes > Bacteria > Alphaproteobacteria > Methylorubrum)
The steps and any description are KEGG's general ones. This genome's genes are matched to them by orthology.

Reaction sequence 1
1. Acetyl-CoA + Oxaloacetate <=> Citrate. Citrate + CoA <=> Acetyl-CoA + H2O + Oxaloacetate (R00351, EC 2.3.3.1). Catalysed by citrate synthase: gltA (Mex_1p5129).
2. Citrate <=> Isocitrate. Citrate <=> cis-Aconitate + H2O (R01325, EC 4.2.1.3). Catalysed by aconitate hydratase A / 2-methylisocitrate dehydratase: acnA (Mex_1p2828). Then: Isocitrate <=> cis-Aconitate + H2O (R01900, EC 4.2.1.3). Catalysed by aconitate hydratase A / 2-methylisocitrate dehydratase: acnA. Alternatively: Citrate <=> Isocitrate (R01324, EC 4.2.1.3). Catalysed by aconitate hydratase A / 2-methylisocitrate dehydratase: acnA.
3. Isocitrate => 2-Oxoglutarate. Isocitrate + NADP+ <=> Oxalosuccinate + NADPH + H+ (R01899, EC 1.1.1.42). Catalysed by isocitrate dehydrogenase: icd (Mex_1p3354). Then: Oxalosuccinate <=> 2-Oxoglutarate + CO2 (R00268, EC 1.1.1.42). Catalysed by isocitrate dehydrogenase: icd. Alternatively: Isocitrate + NADP+ <=> 2-Oxoglutarate + CO2 + NADPH + H+ (R00267, EC 1.1.1.42). Catalysed by isocitrate dehydrogenase: icd.
4. 2-Oxoglutarate + Enzyme N6-(lipoyl)lysine => [Dihydrolipoyllysine-residue succinyltransferase] S-succinyldihydrolipoyllysine. 2-Oxoglutarate + Thiamin diphosphate <=> 3-Carboxy-1-hydroxypropyl-ThPP + CO2 (R00621, EC 1.2.4.2). Catalysed by 2-oxoglutarate dehydrogenase E1 component: sucA (Mex_1p1540). Then: 3-Carboxy-1-hydroxypropyl-ThPP + Enzyme N6-(lipoyl)lysine <=> [Dihydrolipoyllysine-residue succinyltransferase] S-succinyldihydrolipoyllysine + Thiamin diphosphate (R03316, EC 1.2.4.2). Catalysed by 2-oxoglutarate dehydrogenase E1 component: sucA. Alternatively: 2-Oxoglutarate + Enzyme N6-(lipoyl)lysine <=> [Dihydrolipoyllysine-residue succinyltransferase] S-succinyldihydrolipoyllysine + CO2 (R01700, EC 1.2.4.2). Catalysed by 2-oxoglutarate dehydrogenase E1 component: sucA.
5. [Dihydrolipoyllysine-residue succinyltransferase] S-succinyldihydrolipoyllysine <=> Succinyl-CoA + Enzyme N6-(dihydrolipoyl)lysine. Succinyl-CoA + Enzyme N6-(dihydrolipoyl)lysine <=> CoA + [Dihydrolipoyllysine-residue succinyltransferase] S-succinyldihydrolipoyllysine (R02570, EC 2.3.1.61). Catalysed by 2-oxoglutarate dehydrogenase E2 component (dihydrolipoamide succinyltransferase): sucB (Mex_1p1541).
6. Enzyme N6-(dihydrolipoyl)lysine <=> Enzyme N6-(lipoyl)lysine. Enzyme N6-(dihydrolipoyl)lysine + NAD+ <=> Enzyme N6-(lipoyl)lysine + NADH + H+ (R07618, EC 1.8.1.4). Catalysed by dihydrolipoyl dehydrogenase: lpd (Mex_1p1542), lpd (Mex_1p2990), Mex_1p4470.
7. Succinyl-CoA <=> Succinate. ATP + Succinate + CoA <=> ADP + Orthophosphate + Succinyl-CoA (R00405, EC 6.2.1.5). Catalysed by succinyl-CoA synthetase alpha subunit: sucD (Mex_1p1539); succinyl-CoA synthetase beta subunit: sucC (Mex_1p1538).
8. Succinate <=> Fumarate. Quinone + Succinate <=> Hydroquinone + Fumarate (R02164, EC 1.3.5.1). Catalysed by succinate dehydrogenase flavoprotein subunit: sdhA_B (Mex_1p3861); succinate dehydrogenase iron-sulfur subunit: sdhB (Mex_1p3863); succinate dehydrogenase cytochrome b subunit: sdhC (Mex_1p3859); succinate dehydrogenase membrane anchor subunit: sdhD (Mex_1p3860).
9. Fumarate <=> (S)-Malate. (S)-Malate <=> Fumarate + H2O (R01082, EC 4.2.1.2). Catalysed by fumarate hydratase, class II: fumC (Mex_1p1338), fumC (Mex_1p2857).
10. (S)-Malate => Oxaloacetate. (S)-Malate + NAD+ <=> Oxaloacetate + NADH + H+ (R00342, EC 1.1.1.37). Catalysed by malate dehydrogenase: mdh (Mex_1p1537). Alternatively: (S)-Malate + Quinone <=> Oxaloacetate + Hydroquinone (R00361, EC 1.1.5.4). Catalysed by malate dehydrogenase (quinone): mqo (Mex_1p1401).

Reaction sequence 2
1. Pyruvate + Thiamin diphosphate => 2-(alpha-Hydroxyethyl)thiamine diphosphate. Pyruvate + Thiamin diphosphate <=> 2-(alpha-Hydroxyethyl)thiamine diphosphate + CO2 (R00014, EC 1.2.4.1). Catalysed by pyruvate dehydrogenase E1 component subunit alpha: pdhA (Mex_1p2986); pyruvate dehydrogenase E1 component subunit beta: pdhB (Mex_1p2987).
2. 2-(alpha-Hydroxyethyl)thiamine diphosphate + Enzyme N6-(lipoyl)lysine <=> [Dihydrolipoyllysine-residue acetyltransferase] S-acetyldihydrolipoyllysine + Thiamin diphosphate (R03270, EC 1.2.4.1). Catalysed by pyruvate dehydrogenase E1 component subunit alpha: pdhA; pyruvate dehydrogenase E1 component subunit beta: pdhB.
3. [Dihydrolipoyllysine-residue acetyltransferase] S-acetyldihydrolipoyllysine <=> Acetyl-CoA + Enzyme N6-(dihydrolipoyl)lysine. Acetyl-CoA + Enzyme N6-(dihydrolipoyl)lysine <=> CoA + [Dihydrolipoyllysine-residue acetyltransferase] S-acetyldihydrolipoyllysine (R02569, EC 2.3.1.12). Catalysed by pyruvate dehydrogenase E2 component (dihydrolipoyllysine-residue acetyltransferase): pdhC (Mex_1p2989).
Alternative to steps 1-3: Pyruvate => Acetyl-CoA. Pyruvate + CoA + NAD+ <=> Acetyl-CoA + CO2 + NADH + H+ (R00209, EC 1.2.1.104). Catalysed by pyruvate dehydrogenase E1 component subunit alpha: pdhA; pyruvate dehydrogenase E1 component subunit beta: pdhB; dihydrolipoyl dehydrogenase: lpd, Mex_1p4470; pyruvate dehydrogenase E2 component (dihydrolipoyllysine-residue acetyltransferase): pdhC.
4. Enzyme N6-(dihydrolipoyl)lysine <=> Enzyme N6-(lipoyl)lysine. Reaction R07618 (lpd, Mex_1p4470), as in step 6 of reaction sequence 1.

Further reactions
Oxaloacetate => Phosphoenolpyruvate. ATP + Oxaloacetate <=> ADP + Phosphoenolpyruvate + CO2 (R00341, EC 4.1.1.49). Catalysed by phosphoenolpyruvate carboxykinase (ATP): pck (Mex_1p1533).

Compounds on the reference map, across all species
Pyruvate; Acetyl-CoA; 2-Oxoglutarate; Oxaloacetate; Succinate; Thiamin diphosphate; Phosphoenolpyruvate; Succinyl-CoA; Fumarate; (S)-Malate; Citrate; Isocitrate; cis-Aconitate; 2-(alpha-Hydroxyethyl)thiamine diphosphate; Oxalosuccinate; 3-Carboxy-1-hydroxypropyl-ThPP; Enzyme N6-(lipoyl)lysine; Enzyme N6-(dihydrolipoyl)lysine; [Dihydrolipoyllysine-residue succinyltransferase] S-succinyldihydrolipoyllysine; [Dihydrolipoyllysine-residue acetyltransferase] S-acetyldihydrolipoyllysine

This pathway is Citrate cycle (TCA cycle) - Methylorubrum extorquens AM1.
KEGG pathway mea00020
Class: Metabolism > Carbohydrate metabolism

The citrate cycle (TCA cycle, Krebs cycle) is an important aerobic pathway for the final steps of the oxidation of carbohydrates and fatty acids. The cycle starts with acetyl-CoA, the activated form of acetate, derived from glycolysis and pyruvate oxidation for carbohydrates and from beta oxidation of fatty acids. The two-carbon acetyl group in acetyl-CoA is transferred to the four-carbon compound of oxaloacetate to form the six-carbon compound of citrate. In a series of reactions two carbons in citrate are oxidized to CO2 and the reaction pathway supplies NADH for use in the oxidative phosphorylation and other metabolic processes. The pathway also supplies important precursor metabolites including 2-oxoglutarate. At the end of the cycle the remaining four-carbon part is transformed back to oxaloacetate. According to the genome sequence data, many organisms seem to lack genes for the full cycle, but contain genes for specific segments.

Modules complete in this genome
Citrate cycle, first carbon oxidation, oxaloacetate => 2-oxoglutarate (M00010)
Citrate cycle, second carbon oxidation, 2-oxoglutarate => oxaloacetate (M00011)
Gluconeogenesis, oxaloacetate => fructose-6P (M00003)
Citrate cycle (TCA cycle, Krebs cycle) (M00009)
Pyruvate oxidation, pyruvate => acetyl-CoA (M00307)

Related pathways
Glycolysis / Gluconeogenesis; Ascorbate and aldarate metabolism; Fatty acid biosynthesis; Fatty acid degradation; Oxidative phosphorylation; Arginine biosynthesis; Alanine, aspartate and glutamate metabolism; Valine, leucine and isoleucine degradation; Tyrosine metabolism; D-Amino acid metabolism; Glyoxylate and dicarboxylate metabolism
